One subsystem of KBase model GCF_000270305.1, a genome-scale metabolic model of Clostridium sp. SY8519: 17 reactions and 14 genes.
The model file names no subsystems; reactions are grouped by the subsystem or pathway that their identifiers have in BiGG, VMH, KEGG or MetaCyc, so a group may be only a fragment of its pathway.

reaction | equation | compartment | EC | gene rule | PMID
L-arginine carboxy-lyase (agmatine-forming) | L-Arginine + H+ => CO2 + Agmatine | cytosol | 4.1.1.19 | CXIVA_RS05855 | -
L-Arginine amidinohydrolase | H2O + L-Arginine => Ornithine + Urea | cytosol | 3.5.3.1 | CXIVA_RS00235 | -
N2-Acetyl-L-ornithine:L-glutamate N-acetyltransferase | L-Glutamate + N-Acetylornithine <=> Ornithine + N-Acetyl-L-glutamate | cytosol | 2.3.1.35 | CXIVA_RS10830 | -
L-ornithine carboxy-lyase (putrescine-forming) | Ornithine + H+ => CO2 + Putrescine | cytosol | 4.1.1.17 | CXIVA_RS05855 | -
L-ornithine ammonia-lyase (cyclizing; L-proline-forming) | Ornithine => NH3 + L-Proline | cytosol | 4.3.1.12 | CXIVA_RS12470 | -
L-Proline:NADP+ 5-oxidoreductase | NADP + L-Proline <=> NADPH + 2 H+ + 1-Pyrroline-5-carboxylate | cytosol | 1.5.1.2 | CXIVA_RS02725 | -
L-Proline:NAD+ 5-oxidoreductase | NAD + L-Proline <=> NADH + 2 H+ + 1-Pyrroline-5-carboxylate | cytosol | 1.5.1.2 | CXIVA_RS02725 | -
N2-Acetyl-L-ornithine amidohydrolase | H2O + N-Acetylornithine <=> Acetate + Ornithine | cytosol | 3.5.1.14, 3.5.1.16 | CXIVA_RS02030 and CXIVA_RS02070 | -
Carbamoyl-phosphate:L-ornithine carbamoyltransferase | Ornithine + Carbamoylphosphate => Phosphate + H+ + Citrulline | cytosol | 2.1.3.3 | CXIVA_RS03805 and CXIVA_RS02025 | -
ATP:N-acetyl-L-glutamate 5-phosphotransferase | ATP + N-Acetyl-L-glutamate <=> ADP + n-acetylglutamyl-phosphate | cytosol | 2.7.2.8 | CXIVA_RS10835 | -
N-Carbamoylputrescine amidohydrolase | H2O + 2 H+ + N-Carbamoylputrescine => CO2 + NH3 + Putrescine | cytosol | 3.5.1.53 | CXIVA_RS00720 | -
ATP:L-glutamate 5-phosphotransferase | ATP + L-Glutamate <=> ADP + L-Glutamyl 5-phosphate | cytosol | 2.7.2.11 | CXIVA_RS11640 | -
L-glutamate-5-semialdehyde:NADP+ 5-oxidoreductase (phosphorylating) | NADPH + H+ + L-Glutamyl 5-phosphate => NADP + Phosphate + L-Glutamate5-semialdehyde | cytosol | 1.2.1.41 | CXIVA_RS01495 | -
L-glutamate 5-semialdehyde dehydratase (spontaneous) | L-Glutamate5-semialdehyde => H2O + H+ + 1-Pyrroline-5-carboxylate | cytosol | - | - | -
L-Ornithine:2-oxo-acid aminotransferase | L-Glutamate + L-Glutamate5-semialdehyde => 2-Oxoglutarate + Ornithine | cytosol | 2.6.1.13 | - | -
N2-Acetyl-L-ornithine:2-oxoglutarate aminotransferase | 2-Oxoglutarate + N-Acetylornithine <=> L-Glutamate + 2-Acetamido-5-oxopentanoate | cytosol | 2.6.1.11 | CXIVA_RS10840 | -
Acetyl-CoA:L-glutamate N-acetyltransferase | Acetyl-CoA + L-Glutamate => CoA + H+ + N-Acetyl-L-glutamate | cytosol | 2.3.1.1 | CXIVA_RS10830 | -

Genes: CXIVA_RS11640, CXIVA_RS10830, CXIVA_RS05855, CXIVA_RS12470, CXIVA_RS10840, CXIVA_RS10835, CXIVA_RS00235, CXIVA_RS02725, CXIVA_RS02030, CXIVA_RS02070, CXIVA_RS00720, CXIVA_RS01495, CXIVA_RS03805, CXIVA_RS02025

Subsystem: Arginine and proline metabolism